Citrate cycle (TCA cycle) - Serratia sp. UGAL515B_01
KEGG pathway seru00020
Organism: Serratia sp. UGAL515B_01 (Prokaryotes > Bacteria > Enterobacteria > Serratia)
The steps and any description are KEGG's general ones. This genome's genes are matched to them by orthology.
Only part of this genome's gene assignments is listed here.
Class: Metabolism > Carbohydrate metabolism

The citrate cycle (TCA cycle, Krebs cycle) is an important aerobic pathway for the final steps of the oxidation of carbohydrates and fatty acids. The cycle starts with acetyl-CoA, the activated form of acetate, derived from glycolysis and pyruvate oxidation for carbohydrates and from beta oxidation of fatty acids. The two-carbon acetyl group in acetyl-CoA is transferred to the four-carbon compound of oxaloacetate to form the six-carbon compound of citrate. In a series of reactions two carbons in citrate are oxidized to CO2 and the reaction pathway supplies NADH for use in the oxidative phosphorylation and other metabolic processes. The pathway also supplies important precursor metabolites including 2-oxoglutarate. At the end of the cycle the remaining four-carbon part is transformed back to oxaloacetate. According to the genome sequence data, many organisms seem to lack genes for the full cycle, but contain genes for specific segments.

Citrate cycle, second carbon oxidation, 2-oxoglutarate => oxaloacetate (module M00011, complete in this genome):
Step 1: 2-Oxoglutarate + Enzyme N6-(lipoyl)lysine => [Dihydrolipoyllysine-residue succinyltransferase] S-succinyldihydrolipoyllysine. 2-Oxoglutarate + Thiamin diphosphate <=> 3-Carboxy-1-hydroxypropyl-ThPP + CO2 (R00621, EC 1.2.4.2). Catalysed by 2-oxoglutarate dehydrogenase E1 component: sucA (OK023_12425). Then: 3-Carboxy-1-hydroxypropyl-ThPP + Enzyme N6-(lipoyl)lysine <=> [Dihydrolipoyllysine-residue succinyltransferase] S-succinyldihydrolipoyllysine + Thiamin diphosphate (R03316, EC 1.2.4.2). Catalysed by 2-oxoglutarate dehydrogenase E1 component: sucA. Alternatively: 2-Oxoglutarate + Enzyme N6-(lipoyl)lysine <=> [Dihydrolipoyllysine-residue succinyltransferase] S-succinyldihydrolipoyllysine + CO2 (R01700, EC 1.2.4.2). Catalysed by 2-oxoglutarate dehydrogenase E1 component: sucA.
Step 2: [Dihydrolipoyllysine-residue succinyltransferase] S-succinyldihydrolipoyllysine <=> Succinyl-CoA + Enzyme N6-(dihydrolipoyl)lysine. Succinyl-CoA + Enzyme N6-(dihydrolipoyl)lysine <=> CoA + [Dihydrolipoyllysine-residue succinyltransferase] S-succinyldihydrolipoyllysine (R02570, EC 2.3.1.61). Catalysed by 2-oxoglutarate dehydrogenase E2 component (dihydrolipoamide succinyltransferase): odhB (OK023_12420).
Step 3: Enzyme N6-(dihydrolipoyl)lysine <=> Enzyme N6-(lipoyl)lysine. Enzyme N6-(dihydrolipoyl)lysine + NAD+ <=> Enzyme N6-(lipoyl)lysine + NADH + H+ (R07618, EC 1.8.1.4). Catalysed by dihydrolipoyl dehydrogenase: lpdA (OK023_04100).
Step 4: Succinyl-CoA <=> Succinate. ATP + Succinate + CoA <=> ADP + Orthophosphate + Succinyl-CoA (R00405, EC 6.2.1.5). Catalysed by succinyl-CoA synthetase alpha subunit: sucD (OK023_12410); succinyl-CoA synthetase beta subunit: sucC (OK023_12415).
Step 5: Succinate <=> Fumarate. Quinone + Succinate <=> Hydroquinone + Fumarate (R02164, EC 1.3.5.1). Catalysed by succinate dehydrogenase flavoprotein subunit: sdhA (OK023_12435); succinate dehydrogenase membrane anchor subunit: sdhD (OK023_12440); succinate dehydrogenase flavoprotein subunit: frdA (OK023_00660); succinate dehydrogenase subunit C: frdC (OK023_00650); succinate dehydrogenase subunit D: frdD (OK023_00645).
Step 6: Fumarate <=> (S)-Malate. (S)-Malate <=> Fumarate + H2O (R01082, EC 4.2.1.2). Catalysed by fumarate hydratase, class II: fumC (OK023_08240).
Step 7: (S)-Malate <=> Oxaloacetate. (S)-Malate + NAD+ <=> Oxaloacetate + NADH + H+ (R00342, EC 1.1.1.37). Catalysed by malate dehydrogenase: mdh (OK023_00890).

Pyruvate oxidation, pyruvate => acetyl-CoA (module M00307, complete in this genome):
Step 1: Pyruvate + Thiamin diphosphate => 2-(alpha-Hydroxyethyl)thiamine diphosphate. Pyruvate + Thiamin diphosphate <=> 2-(alpha-Hydroxyethyl)thiamine diphosphate + CO2 (R00014, EC 1.2.4.1). Catalysed by pyruvate dehydrogenase E1 component: aceE (OK023_04090).
Step 2: 2-(alpha-Hydroxyethyl)thiamine diphosphate + Enzyme N6-(lipoyl)lysine <=> [Dihydrolipoyllysine-residue acetyltransferase] S-acetyldihydrolipoyllysine + Thiamin diphosphate (R03270, EC 1.2.4.1). Catalysed by pyruvate dehydrogenase E1 component: aceE.
Step 3: [Dihydrolipoyllysine-residue acetyltransferase] S-acetyldihydrolipoyllysine <=> Acetyl-CoA + Enzyme N6-(dihydrolipoyl)lysine. Acetyl-CoA + Enzyme N6-(dihydrolipoyl)lysine <=> CoA + [Dihydrolipoyllysine-residue acetyltransferase] S-acetyldihydrolipoyllysine (R02569, EC 2.3.1.12). Catalysed by pyruvate dehydrogenase E2 component (dihydrolipoyllysine-residue acetyltransferase): aceF (OK023_04095).
Alternative to steps 1-3: Pyruvate => Acetyl-CoA. Pyruvate + CoA + NAD+ <=> Acetyl-CoA + CO2 + NADH + H+ (R00209, EC 1.2.1.104). Catalysed by pyruvate dehydrogenase E1 component: aceE; dihydrolipoyl dehydrogenase: lpdA; pyruvate dehydrogenase E2 component (dihydrolipoyllysine-residue acetyltransferase): aceF. Alternatively: 2 Reduced ferredoxin + Acetyl-CoA + CO2 + 2 H+ <=> 2 Oxidized ferredoxin + Pyruvate + CoA (R01196, EC 1.2.7.1). Catalysed by pyruvate-ferredoxin/flavodoxin oxidoreductase: nifJ (OK023_08595). Alternatively: Pyruvate + CoA + Oxidized flavodoxin <=> Acetyl-CoA + CO2 + Reduced flavodoxin (R10866, EC 1.2.8.1). Catalysed by pyruvate-ferredoxin/flavodoxin oxidoreductase: nifJ.
Step 4: Enzyme N6-(dihydrolipoyl)lysine <=> Enzyme N6-(lipoyl)lysine. Reaction R07618 (lpdA), as in step 3 of module M00011.

Citrate cycle, first carbon oxidation, oxaloacetate => 2-oxoglutarate (module M00010, complete in this genome):
Step 1: Oxaloacetate + Acetyl-CoA <=> Citrate. Reaction R00351.
Step 2: Citrate <=> Isocitrate. Citrate <=> cis-Aconitate + H2O (R01325, EC 4.2.1.3). Catalysed by aconitate hydratase 2 / 2-methylisocitrate dehydratase: acnB (OK023_04105). Then: Isocitrate <=> cis-Aconitate + H2O (R01900, EC 4.2.1.3). Catalysed by aconitate hydratase 2 / 2-methylisocitrate dehydratase: acnB. Alternatively: Citrate <=> Isocitrate (R01324, EC 4.2.1.3). Catalysed by aconitate hydratase 2 / 2-methylisocitrate dehydratase: acnB.
Step 3: Isocitrate => 2-Oxoglutarate. Isocitrate + NADP+ <=> Oxalosuccinate + NADPH + H+ (R01899, EC 1.1.1.42). Catalysed by isocitrate dehydrogenase: icd (OK023_07655). Then: Oxalosuccinate <=> 2-Oxoglutarate + CO2 (R00268, EC 1.1.1.42). Catalysed by isocitrate dehydrogenase: icd. Alternatively: Isocitrate + NADP+ <=> 2-Oxoglutarate + CO2 + NADPH + H+ (R00267, EC 1.1.1.42). Catalysed by isocitrate dehydrogenase: icd.

Further reactions:
Oxaloacetate => Phosphoenolpyruvate. ATP + Oxaloacetate <=> ADP + Phosphoenolpyruvate + CO2 (R00341, EC 4.1.1.49). Catalysed by phosphoenolpyruvate carboxykinase (ATP): pckA (OK023_16405).

Modules complete in this genome:
Citrate cycle, first carbon oxidation, oxaloacetate => 2-oxoglutarate (M00010)
Citrate cycle, second carbon oxidation, 2-oxoglutarate => oxaloacetate (M00011)
Gluconeogenesis, oxaloacetate => fructose-6P (M00003)
Pyruvate oxidation, pyruvate => acetyl-CoA (M00307)
